AGORA2 Klebsiella pneumoniae subsp pneumoniae DSM 30104: Inositol phosphate metabolism
Organism: Klebsiella pneumoniae subsp pneumoniae DSM 30104
17 reactions and 22 genes.
Reactions are grouped by the subsystem they have in other AGORA2 strains.

1. 1-Phosphatidyl-1D-Myo-Inositol-3, 4-Bisphosphate 4-Phosphohydrolase (HMR_6549), EC 3.1.3.66
   H2O + 1-phosphatidyl-1D-myo-inositol 3,4-bisphosphate(5-) => 1-phosphatidyl-1D-myo-inositol 3-phosphate(3-) + phosphate  (cytoplasm)
   Genes: UUU_RS0113805
   Rhea 17196; KEGG R07299

2. Phosphatidylinositol-3, 4, 5-Trisphosphate 3-Phosphatase (HMR_6550), EC 3.1.3.67
   H2O + 1-phosphatidyl-1D-myo-inositol 3,4-bisphosphate(5-) => 1-phosphatidyl-1D-myo-inositol 4-phosphate(3-) + phosphate  (cytoplasm)
   Genes: WP_004209895.1

3. ATP:1-phosphatidyl-1D-myo-inositol-4-phosphate 5-phosphotransferase (PMIPPT)
   ATP + 1-phosphatidyl-1D-myo-inositol 4-phosphate(3-) <=> ADP + H+ + phosphatidylinositol 4,5-bisphosphate  (cytoplasm)
   Genes: WP_002920267.1

4. Inositol-1, 3-Bisphosphate 3-Phosphatase (MI13PP), EC 3.1.3.64
   H2O + 1D-myo-Inositol 1,3-bisphosphate => 1D-myo-inositol 1-phosphate(2-) + phosphate  (cytoplasm)
   Genes: WP_004209895.1
   MetaNetX MNXR101563

5. Myo-Inositol 1-Phosphatase (MI1PP), EC 3.1.3.25
   H2O + 1D-myo-inositol 1-phosphate(2-) => myo-inositol + phosphate  (cytoplasm)
   Genes: UUU_RS0113340 or UUU_RS0116310 or UUU_RS0122200
   Rhea 27673; KEGG R01185; MetaNetX MNXR101570

6. inositol 2 dehydrogenase (INS2D), EC 1.1.1.18
   myo-inositol + NAD+ => 2-Inosose + H+ + NADH  (cytoplasm)
   Genes: UUU_RS0115990 or UUU_RS10710 or WP_032443769.1
   MetaNetX MNXR3109

7. 2-Inosose dehydratase (2INSD), EC 4.2.1.44
   2-Inosose => D-2,3-Diketo 4-deoxy-epi-inositol + H2O  (cytoplasm)
   Genes: UUU_RS10720 or UUU_RS0113995 or UUU_RS0119215
   MetaNetX MNXR73960

8. D-2,3-Diketo 4-deoxy-epi-inositol dehydratase (DKDID), EC 3.7.1
   D-2,3-Diketo 4-deoxy-epi-inositol + H2O => 2-deoxy-5-keto-D-gluconic acid + H+  (cytoplasm)
   Genes: UUU_RS12510
   MetaNetX MNXR87216

9. 5-deoxy-glucuronate isomerase (EC 5.3.1.-) (5DGCLURI), EC 5.3.1.30
   5-Deoxy glucuronic acid <=> 2-deoxy-5-keto-D-gluconic acid  (cytoplasm)
   Genes: WP_002886959.1 or UUU_RS0113970
   MetaNetX MNXR18179

10. 2-Deoxy-5-Keto-D-gluconate kinase (D5KGK), EC 2.7.1.92
   ATP + 2-deoxy-5-keto-D-gluconic acid => ADP + 6-phosphonato-5-dehydro-2-deoxy-D-gluconate(3-) + H+  (cytoplasm)
   Genes: UUU_RS12515 and (UUU_RS0113970 or WP_002886959.1)
   MetaNetX MNXR8291

11. 2-Deoxy-5-keto-D-gluconate 6-phosphate aldolase (D5KGPA), EC 4.1.2.29
   6-phosphonato-5-dehydro-2-deoxy-D-gluconate(3-) => Dihydroxyacetone phosphate + 3-oxopropanoate  (cytoplasm)
   MetaNetX MNXR7164

12. D-2,3-Dikety 4-deoxy-epi-inisitol dehydratase (DKDID2), EC 3.7.1.22
   D-2,3-Diketo 4-deoxy-epi-inositol + H2O => 5-Deoxy glucuronic acid + H+  (cytoplasm)
   Genes: UUU_RS12510 or UUU_RS03885
   MetaNetX MNXR75503

13. Inositol-1, 4, 5-Trisphosphate 3-Kinase (MI145PK)
   ATP + 1D-myo-inositol 1,4,5-trisphosphate(6-) => ADP + H+ + 1D-myo-inositol 1,3,4,5-tetrakisphosphate(8-)  (cytoplasm)
   Genes: WP_004147813.1 or UUU_RS09430
   MetaNetX MNXR101564

14. Inositol-3, 4-Bisphosphate 4-Phosphatase (MI34PP), EC 3.1.3.66
   H2O + 1D-myo-Inositol 3,4-bisphosphate => 1D-myo-inositol 3-phosphate(2-) + phosphate  (cytoplasm)
   Genes: UUU_RS0113805
   MetaNetX MNXR100776

15. Myo-Inositol 3-Phosphatase (MI3PP), EC 3.1.3.25
   H2O + 1D-myo-inositol 3-phosphate(2-) => myo-inositol + phosphate  (cytoplasm)
   Genes: UUU_RS0122200 or UUU_RS0116310 or UUU_RS0113340
   Rhea 30742; KEGG R01187; MetaNetX MNXR101574

16. Myo-Inositol 4-Phosphatase (MI4PP), EC 3.1.3.25
   H2O + 1D-myo-inositol 4-phosphate(2-) => myo-inositol + phosphate  (cytoplasm)
   Genes: UUU_RS0122200 or UUU_RS0116310 or UUU_RS0113340
   Rhea 30738; KEGG R01186; MetaNetX MNXR101579

17. myo-Inositol-hexakisphosphate 6-phosphohydrolase (MINOHPPH)
   H2O + myo-inositol hexakisphosphate(12-) <=> myo-inositol 1,3,4,5,6-pentakisphosphate(10-) + phosphate  (cytoplasm)
   Genes: WP_004177487.1 or UUU_RS12045 or UUU_RS0115370

Genes: UUU_RS10720, UUU_RS0113995, UUU_RS0119215, WP_002886959.1, UUU_RS0113970, UUU_RS12515, UUU_RS12510, UUU_RS03885, UUU_RS0113805, WP_004209895.1, UUU_RS0115990, UUU_RS10710, WP_032443769.1, WP_004147813.1, UUU_RS09430, UUU_RS0113340, UUU_RS0116310, UUU_RS0122200, WP_004177487.1, UUU_RS12045, UUU_RS0115370, WP_002920267.1